Pathway: Fatty acid biosynthesis - Sphingobium sp. EP60837
KEGG pathway sphb00061
Organism: Sphingobium sp. EP60837 (Prokaryotes > Bacteria > Alphaproteobacteria > Sphingobium)
Genes are placed on KEGG's reference pathway by orthology. The organism may not use every step.
Class: Metabolism > Lipid metabolism

Fatty acid biosynthesis, elongation (module M00083, complete in this genome):
1. Acetyl-[acyl-carrier protein] + Malonyl-[acyl-carrier protein] => Acetoacetyl-[acp]. Acetyl-[acyl-carrier protein] + Malonyl-[acyl-carrier protein] <=> Acetoacetyl-[acp] + CO2 + Acyl-carrier protein (R04355, EC 2.3.1.179). Catalysed by 3-oxoacyl-[acyl-carrier-protein] synthase II: fabF (EP837_02541).
2. Acetoacetyl-[acp] <=> (3R)-3-Hydroxybutanoyl-[acyl-carrier protein]. (3R)-3-Hydroxybutanoyl-[acyl-carrier protein] + NADP+ <=> Acetoacetyl-[acp] + NADPH + H+ (R04533, EC 1.1.1.100). Catalysed by 3-oxoacyl-[acyl-carrier protein] reductase: EP837_00319, EP837_02539, EP837_03412, EP837_03753, EP837_03791.
3. (3R)-3-Hydroxybutanoyl-[acyl-carrier protein] <=> But-2-enoyl-[acyl-carrier protein]. (3R)-3-Hydroxybutanoyl-[acyl-carrier protein] <=> But-2-enoyl-[acyl-carrier protein] + H2O (R04428, EC 4.2.1.59). Catalysed by 3-hydroxyacyl-[acyl-carrier-protein] dehydratase: fabZ (EP837_00655).
4. But-2-enoyl-[acyl-carrier protein] <=> Butyryl-[acp]. Butyryl-[acp] + NAD+ <=> But-2-enoyl-[acyl-carrier protein] + NADH + H+ (R04429, EC 1.3.1.9). Catalysed by enoyl-[acyl-carrier protein] reductase I: fabI (EP837_01629); enoyl-[acyl-carrier protein] reductase II: fabK (EP837_00839). Alternatively: Butyryl-[acp] + NADP+ <=> But-2-enoyl-[acyl-carrier protein] + NADPH + H+ (R04430, EC 1.3.1.10). Catalysed by enoyl-[acyl-carrier protein] reductase I: fabI.
5. Butyryl-[acp] + Malonyl-[acyl-carrier protein] => 3-Oxohexanoyl-[acp]. Butyryl-[acp] + Malonyl-[acyl-carrier protein] <=> 3-Oxohexanoyl-[acp] + CO2 + Acyl-carrier protein (R04952, EC 2.3.1.179). Catalysed by 3-oxoacyl-[acyl-carrier-protein] synthase II: fabF.
6. 3-Oxohexanoyl-[acp] <=> (3R)-3-Hydroxyhexanoyl-[acyl-carrier protein]. (3R)-3-Hydroxyhexanoyl-[acyl-carrier protein] + NADP+ <=> 3-Oxohexanoyl-[acp] + NADPH + H+ (R04953, EC 1.1.1.100). Catalysed by 3-oxoacyl-[acyl-carrier protein] reductase: EP837_00319, EP837_02539, EP837_03412, EP837_03753, EP837_03791.
7. (3R)-3-Hydroxyhexanoyl-[acyl-carrier protein] <=> trans-Hex-2-enoyl-[acp]. (3R)-3-Hydroxyhexanoyl-[acyl-carrier protein] <=> trans-Hex-2-enoyl-[acp] + H2O (R04954, EC 4.2.1.59). Catalysed by 3-hydroxyacyl-[acyl-carrier-protein] dehydratase: fabZ.
8. trans-Hex-2-enoyl-[acp] <=> Hexanoyl-[acp]. Hexanoyl-[acp] + NAD+ <=> trans-Hex-2-enoyl-[acp] + NADH + H+ (R04955, EC 1.3.1.9). Catalysed by enoyl-[acyl-carrier protein] reductase I: fabI; enoyl-[acyl-carrier protein] reductase II: fabK. Alternatively: Hexanoyl-[acp] + NADP+ <=> trans-Hex-2-enoyl-[acp] + NADPH + H+ (R04956, EC 1.3.1.10). Catalysed by enoyl-[acyl-carrier protein] reductase I: fabI.
9. Hexanoyl-[acp] + Malonyl-[acyl-carrier protein] => 3-Oxooctanoyl-[acp]. Hexanoyl-[acp] + Malonyl-[acyl-carrier protein] <=> 3-Oxooctanoyl-[acp] + CO2 + Acyl-carrier protein (R04957, EC 2.3.1.179). Catalysed by 3-oxoacyl-[acyl-carrier-protein] synthase II: fabF.
10. 3-Oxooctanoyl-[acp] <=> (3R)-3-Hydroxyoctanoyl-[acyl-carrier protein]. (3R)-3-Hydroxyoctanoyl-[acyl-carrier protein] + NADP+ <=> 3-Oxooctanoyl-[acp] + NADPH + H+ (R04536, EC 1.1.1.100). Catalysed by 3-oxoacyl-[acyl-carrier protein] reductase: EP837_00319, EP837_02539, EP837_03412, EP837_03753, EP837_03791.
11. (3R)-3-Hydroxyoctanoyl-[acyl-carrier protein] <=> trans-Oct-2-enoyl-[acp]. (3R)-3-Hydroxyoctanoyl-[acyl-carrier protein] <=> trans-Oct-2-enoyl-[acp] + H2O (R04537, EC 4.2.1.59). Catalysed by 3-hydroxyacyl-[acyl-carrier-protein] dehydratase: fabZ.
12. trans-Oct-2-enoyl-[acp] <=> Octanoyl-[acp]. Octanoyl-[acp] + NAD+ <=> trans-Oct-2-enoyl-[acp] + NADH + H+ (R04958, EC 1.3.1.9). Catalysed by enoyl-[acyl-carrier protein] reductase I: fabI; enoyl-[acyl-carrier protein] reductase II: fabK. Alternatively: Octanoyl-[acp] + NADP+ <=> trans-Oct-2-enoyl-[acp] + NADPH + H+ (R04959, EC 1.3.1.10). Catalysed by enoyl-[acyl-carrier protein] reductase I: fabI.
13. Octanoyl-[acp] + Malonyl-[acyl-carrier protein] => 3-Oxodecanoyl-[acp]. Octanoyl-[acp] + Malonyl-[acyl-carrier protein] <=> 3-Oxodecanoyl-[acp] + CO2 + Acyl-carrier protein (R04960, EC 2.3.1.179). Catalysed by 3-oxoacyl-[acyl-carrier-protein] synthase II: fabF.
14. 3-Oxodecanoyl-[acp] <=> (3R)-3-Hydroxydecanoyl-[acyl-carrier protein]. (3R)-3-Hydroxydecanoyl-[acyl-carrier protein] + NADP+ <=> 3-Oxodecanoyl-[acp] + NADPH (R04534, EC 1.1.1.100). Catalysed by 3-oxoacyl-[acyl-carrier protein] reductase: EP837_00319, EP837_02539, EP837_03412, EP837_03753, EP837_03791.
15. (3R)-3-Hydroxydecanoyl-[acyl-carrier protein] <=> trans-Dec-2-enoyl-[acp]. (3R)-3-Hydroxydecanoyl-[acyl-carrier protein] <=> trans-Dec-2-enoyl-[acp] + H2O (R04535, EC 4.2.1.59). Catalysed by 3-hydroxyacyl-[acyl-carrier-protein] dehydratase: fabZ.
16. trans-Dec-2-enoyl-[acp] <=> Decanoyl-[acp]. Decanoyl-[acp] + NAD+ <=> trans-Dec-2-enoyl-[acp] + NADH + H+ (R04961, EC 1.3.1.9). Catalysed by enoyl-[acyl-carrier protein] reductase I: fabI; enoyl-[acyl-carrier protein] reductase II: fabK. Alternatively: Decanoyl-[acp] + NADP+ <=> trans-Dec-2-enoyl-[acp] + NADPH + H+ (R04962, EC 1.3.1.10). Catalysed by enoyl-[acyl-carrier protein] reductase I: fabI.
17. Decanoyl-[acp] + Malonyl-[acyl-carrier protein] => 3-Oxododecanoyl-[acp]. Decanoyl-[acp] + Malonyl-[acyl-carrier protein] <=> 3-Oxododecanoyl-[acp] + CO2 + Acyl-carrier protein (R04963, EC 2.3.1.179). Catalysed by 3-oxoacyl-[acyl-carrier-protein] synthase II: fabF.
18. 3-Oxododecanoyl-[acp] <=> (3R)-3-Hydroxydodecanoyl-[acyl-carrier protein]. (3R)-3-Hydroxydodecanoyl-[acyl-carrier protein] + NADP+ <=> 3-Oxododecanoyl-[acp] + NADPH + H+ (R04964, EC 1.1.1.100). Catalysed by 3-oxoacyl-[acyl-carrier protein] reductase: EP837_00319, EP837_02539, EP837_03412, EP837_03753, EP837_03791.
19. (3R)-3-Hydroxydodecanoyl-[acyl-carrier protein] <=> trans-Dodec-2-enoyl-[acp]. (3R)-3-Hydroxydodecanoyl-[acyl-carrier protein] <=> trans-Dodec-2-enoyl-[acp] + H2O (R04965, EC 4.2.1.59). Catalysed by 3-hydroxyacyl-[acyl-carrier-protein] dehydratase: fabZ.
20. trans-Dodec-2-enoyl-[acp] <=> Dodecanoyl-[acyl-carrier protein]. Dodecanoyl-[acyl-carrier protein] + NAD+ <=> trans-Dodec-2-enoyl-[acp] + NADH + H+ (R04724, EC 1.3.1.9). Catalysed by enoyl-[acyl-carrier protein] reductase I: fabI; enoyl-[acyl-carrier protein] reductase II: fabK. Alternatively: Dodecanoyl-[acyl-carrier protein] + NADP+ <=> trans-Dodec-2-enoyl-[acp] + NADPH + H+ (R04725, EC 1.3.1.10). Catalysed by enoyl-[acyl-carrier protein] reductase I: fabI.
21. Dodecanoyl-[acyl-carrier protein] + Malonyl-[acyl-carrier protein] => 3-Oxotetradecanoyl-[acp]. Dodecanoyl-[acyl-carrier protein] + Malonyl-[acyl-carrier protein] <=> 3-Oxotetradecanoyl-[acp] + CO2 + Acyl-carrier protein (R04726, EC 2.3.1.179). Catalysed by 3-oxoacyl-[acyl-carrier-protein] synthase II: fabF.
22. 3-Oxotetradecanoyl-[acp] <=> (3R)-3-Hydroxytetradecanoyl-[acyl-carrier protein]. (3R)-3-Hydroxytetradecanoyl-[acyl-carrier protein] + NADP+ <=> 3-Oxotetradecanoyl-[acp] + NADPH + H+ (R04566, EC 1.1.1.100). Catalysed by 3-oxoacyl-[acyl-carrier protein] reductase: EP837_00319, EP837_02539, EP837_03412, EP837_03753, EP837_03791.
23. (3R)-3-Hydroxytetradecanoyl-[acyl-carrier protein] <=> trans-Tetradec-2-enoyl-[acp]. (3R)-3-Hydroxytetradecanoyl-[acyl-carrier protein] <=> trans-Tetradec-2-enoyl-[acp] + H2O (R04568, EC 4.2.1.59). Catalysed by 3-hydroxyacyl-[acyl-carrier-protein] dehydratase: fabZ.
24. trans-Tetradec-2-enoyl-[acp] <=> Tetradecanoyl-[acp]. Tetradecanoyl-[acp] + NAD+ <=> trans-Tetradec-2-enoyl-[acp] + NADH + H+ (R04966, EC 1.3.1.9). Catalysed by enoyl-[acyl-carrier protein] reductase I: fabI; enoyl-[acyl-carrier protein] reductase II: fabK. Alternatively: Tetradecanoyl-[acp] + NADP+ <=> trans-Tetradec-2-enoyl-[acp] + NADPH + H+ (R04967, EC 1.3.1.10). Catalysed by enoyl-[acyl-carrier protein] reductase I: fabI.
25. Tetradecanoyl-[acp] + Malonyl-[acyl-carrier protein] => 3-Oxohexadecanoyl-[acp]. Tetradecanoyl-[acp] + Malonyl-[acyl-carrier protein] <=> 3-Oxohexadecanoyl-[acp] + CO2 + Acyl-carrier protein (R04968, EC 2.3.1.179). Catalysed by 3-oxoacyl-[acyl-carrier-protein] synthase II: fabF.
26. 3-Oxohexadecanoyl-[acp] <=> (3R)-3-Hydroxypalmitoyl-[acyl-carrier protein]. (3R)-3-Hydroxypalmitoyl-[acyl-carrier protein] + NADP+ <=> 3-Oxohexadecanoyl-[acp] + NADPH + H+ (R04543, EC 1.1.1.100). Catalysed by 3-oxoacyl-[acyl-carrier protein] reductase: EP837_00319, EP837_02539, EP837_03412, EP837_03753, EP837_03791.
27. (3R)-3-Hydroxypalmitoyl-[acyl-carrier protein] <=> trans-Hexadec-2-enoyl-[acp]. (3R)-3-Hydroxypalmitoyl-[acyl-carrier protein] <=> trans-Hexadec-2-enoyl-[acp] + H2O (R04544, EC 4.2.1.59). Catalysed by 3-hydroxyacyl-[acyl-carrier-protein] dehydratase: fabZ.
28. trans-Hexadec-2-enoyl-[acp] <=> Hexadecanoyl-[acp]. Hexadecanoyl-[acp] + NAD+ <=> trans-Hexadec-2-enoyl-[acp] + NADH + H+ (R04969, EC 1.3.1.9). Catalysed by enoyl-[acyl-carrier protein] reductase I: fabI; enoyl-[acyl-carrier protein] reductase II: fabK. Alternatively: Hexadecanoyl-[acp] + NADP+ <=> trans-Hexadec-2-enoyl-[acp] + NADPH + H+ (R04970, EC 1.3.1.10). Catalysed by enoyl-[acyl-carrier protein] reductase I: fabI.

Fatty acid biosynthesis, initiation (module M00082, complete in this genome):
1. Acetyl-CoA <=> Malonyl-CoA. ATP + Acetyl-CoA + HCO3- <=> ADP + Orthophosphate + Malonyl-CoA (R00742, EC 6.4.1.2). Catalysed by acetyl-CoA carboxylase, biotin carboxylase subunit: EP837_00901; acetyl-CoA carboxylase carboxyl transferase subunit alpha: accA (EP837_00648); acetyl-CoA carboxylase carboxyl transferase subunit beta: accD (EP837_00261); acetyl-CoA carboxylase biotin carboxyl carrier protein: EP837_00900.
2. Malonyl-CoA => Malonyl-[acyl-carrier protein]. Malonyl-CoA + Acyl-carrier protein <=> CoA + Malonyl-[acyl-carrier protein] (R01626, EC 2.3.1.39). Catalysed by [acyl-carrier-protein] S-malonyltransferase: fabD (EP837_02538), EP837_02971.
3. From the substrate of step 1: Acetyl-CoA => Acetyl-[acyl-carrier protein]. Reaction R01624. No gene is listed for this step.
4. Acetyl-[acyl-carrier protein] + Malonyl-[acyl-carrier protein] => Acetoacetyl-[acp]. Reaction R04355 (fabF), as in step 1 of module M00083.
* Alternative to steps 3-4: Acetyl-CoA + Malonyl-[acyl-carrier protein] => Acetoacetyl-[acp]. Acetyl-CoA + Malonyl-[acyl-carrier protein] <=> Acetoacetyl-[acp] + CoA + CO2 (R10707, EC 2.3.1.180). Catalysed by 3-oxoacyl-[acyl-carrier-protein] synthase III: fabH (EP837_01825).

Further reactions:
* Hexadecanoic acid => Palmitoyl-CoA. ATP + Hexadecanoic acid + CoA <=> AMP + Palmitoyl-CoA + Diphosphate (R01280, EC 6.2.1.3). Catalysed by long-chain-fatty-acid---CoA ligase: acsL (EP837_00322), EP837_01526, EP837_02301, EP837_02963, matB (EP837_03272).
* Acyl-[acyl-carrier protein] + Malonyl-[acyl-carrier protein] => 3-Oxoacyl-[acyl-carrier protein]. Acyl-[acyl-carrier protein] + Malonyl-[acyl-carrier protein] <=> 3-Oxoacyl-[acyl-carrier protein] + CO2 + Acyl-carrier protein (R02768, EC 2.3.1.179). Catalysed by 3-oxoacyl-[acyl-carrier-protein] synthase II: fabF.
* 3-Oxoacyl-[acyl-carrier protein] <=> (3R)-3-Hydroxyacyl-[acyl-carrier protein]. (3R)-3-Hydroxyacyl-[acyl-carrier protein] + NADP+ <=> 3-Oxoacyl-[acyl-carrier protein] + NADPH + H+ (R02767, EC 1.1.1.100). Catalysed by 3-oxoacyl-[acyl-carrier protein] reductase: EP837_00319, EP837_02539, EP837_03412, EP837_03753, EP837_03791.
* (3R)-3-Hydroxyacyl-[acyl-carrier protein] <=> trans-2,3-Dehydroacyl-[acyl-carrier protein]. (3R)-3-Hydroxyacyl-[acyl-carrier protein] <=> trans-2,3-Dehydroacyl-[acyl-carrier protein] + H2O (R10208, EC 4.2.1.59). Catalysed by 3-hydroxyacyl-[acyl-carrier-protein] dehydratase: fabZ.
* trans-2,3-Dehydroacyl-[acyl-carrier protein] <=> Acyl-[acyl-carrier protein]. Acyl-[acyl-carrier protein] + NAD+ <=> trans-2,3-Dehydroacyl-[acyl-carrier protein] + NADH + H+ (R01403, EC 1.3.1.9). Catalysed by enoyl-[acyl-carrier protein] reductase I: fabI; enoyl-[acyl-carrier protein] reductase II: fabK.
* trans-2,3-Dehydroacyl-[acyl-carrier protein] <=> Acyl-[acyl-carrier protein]. Acyl-[acyl-carrier protein] + NADP+ <=> trans-2,3-Dehydroacyl-[acyl-carrier protein] + NADPH + H+ (R01404, EC 1.3.1.10). Catalysed by enoyl-[acyl-carrier protein] reductase I: fabI.
* Hexadecanoyl-[acp] + Malonyl-[acyl-carrier protein] => 3-Oxostearoyl-[acp]. Hexadecanoyl-[acp] + Malonyl-[acyl-carrier protein] <=> 3-Oxostearoyl-[acp] + Acyl-carrier protein + CO2 (R07762, EC 2.3.1.179). Catalysed by 3-oxoacyl-[acyl-carrier-protein] synthase II: fabF.
* 3-Oxostearoyl-[acp] <=> (3R)-3-Hydroxyoctadecanoyl-[acyl-carrier protein]. 3-Oxostearoyl-[acp] + NADPH + H+ <=> (3R)-3-Hydroxyoctadecanoyl-[acyl-carrier protein] + NADP+ (R07763, EC 1.1.1.100). Catalysed by 3-oxoacyl-[acyl-carrier protein] reductase: EP837_00319, EP837_02539, EP837_03412, EP837_03753, EP837_03791.
* (3R)-3-Hydroxyoctadecanoyl-[acyl-carrier protein] <=> (2E)-Octadecenoyl-[acp]. (3R)-3-Hydroxyoctadecanoyl-[acyl-carrier protein] <=> (2E)-Octadecenoyl-[acp] + H2O (R07764, EC 2.3.1.-, 4.2.1.-). Catalysed by 3-hydroxyacyl-[acyl-carrier-protein] dehydratase: fabZ.
* (2E)-Octadecenoyl-[acp] <=> Octadecanoyl-[acyl-carrier protein]. (2E)-Octadecenoyl-[acp] + NADH + H+ <=> Octadecanoyl-[acyl-carrier protein] + NAD+ (R07765, EC 1.3.1.9). Catalysed by enoyl-[acyl-carrier protein] reductase I: fabI; enoyl-[acyl-carrier protein] reductase II: fabK.
* Long-chain fatty acid => Long-chain acyl-CoA. ATP + Long-chain fatty acid + CoA <=> AMP + Diphosphate + Long-chain acyl-CoA (R00390, EC 6.2.1.3). Catalysed by long-chain-fatty-acid---CoA ligase: acsL, EP837_01526, EP837_02301, EP837_02963, matB.

Other genes on the map:
* EP837_02198: hypothetical protein [K02078]
* EP837_02540: Acyl carrier protein [K02078]

Modules complete in this genome:
* beta-Oxidation, acyl-CoA synthesis (M00086)
* Fatty acid biosynthesis, initiation (M00082)
* Fatty acid biosynthesis, elongation (M00083)
